Vitamin B6 metabolism in Laribacter hongkongensis HLHK9
Subsystem of AGORA 1.03 Laribacter hongkongensis HLHK9, a genome-scale metabolic model of Laribacter hongkongensis HLHK9. It holds 10 reactions and 8 genes.

reaction | equation | compartment | EC | gene rule | PMID
Erythrose 4-phosphate dehydrogenase | D-Erythrose 4-phosphate + Water + Nicotinamide adenine dinucleotide <-> 4-Phospho-D-erythronate + 2 proton + Nicotinamide adenine dinucleotide - reduced | cytosol | 1.2.1.72 | 557598.5.peg.46 | -
Erythronate 4-phosphate (4per) dehydrogenase | 4-Phospho-D-erythronate + Nicotinamide adenine dinucleotide <-> proton + Nicotinamide adenine dinucleotide - reduced + 2-Oxo-3-hydroxy-4-phosphobutanoate | cytosol | 1.1.1.290 | - | -
O-Phospho-4-hydroxy-L-threonine:2-oxoglutarate aminotransferase | L-glutamate(1-) + 2-Oxo-3-hydroxy-4-phosphobutanoate <-> 2-Oxoglutarate + O-Phospho-4-hydroxy-L-threonine | cytosol | 2.6.1.52 | 557598.5.peg.1726 | -
4-Hydroxy-L-threonine synthase | Water + O-Phospho-4-hydroxy-L-threonine -> 4-Hydroxy-L-threonine + hydrogenphosphate | cytosol | 4.2.3, 4.2.3.1 | 557598.5.peg.571 | -
Pyridoxine 5-phosphate synthase | 1-deoxy-D-xylulose 5-phosphate + Nicotinamide adenine dinucleotide + O-Phospho-4-hydroxy-L-threonine -> carbon dioxide + 2 Water + proton + Nicotinamide adenine dinucleotide - reduced + Pyridoxine 5-phosphate + hydrogenphosphate | cytosol | - | 557598.5.peg.1356 | -
Pyridoxine 5-Phosphate Oxidase | O2 + Pyridoxine 5-phosphate -> Hydrogen peroxide + Pyridoxal 5-phosphate | cytosol | - | 557598.5.peg.1884 | -
pyridoxine 5-phosphate oxidase (anaerboic | Nicotinamide adenine dinucleotide + Pyridoxine 5-phosphate -> proton + Nicotinamide adenine dinucleotide - reduced + Pyridoxal 5-phosphate | cytosol | - | 557598.5.peg.1833 | -
NAD-dependent threonine 4-phosphate dehydrogenase | Nicotinamide adenine dinucleotide + O-Phospho-4-hydroxy-L-threonine <-> 2-Amino-3-oxo-4-phosphonooxybutyrate + proton + Nicotinamide adenine dinucleotide - reduced | cytosol | - | 557598.5.peg.2840 | -
pyridoxine 5-phosphate synthase | 3-Amino-2-oxopropyl phosphate + 1-deoxy-D-xylulose 5-phosphate -> 2 Water + proton + Pyridoxine 5-phosphate + hydrogenphosphate | cytosol | - | 557598.5.peg.1384 | -
Pyridoxamine 5-Phosphate Oxidase | Water + O2 + Pyridoxamine 5-phosphate -> Hydrogen peroxide + Ammonium + Pyridoxal 5-phosphate | cytosol | - | 557598.5.peg.1884 | -